Glycerolipid metabolism in Thermosynechococcus elongatus (strain BP-1)
Subsystem of Path2Models BMID000000140975, a genome-scale metabolic model of Thermosynechococcus elongatus (strain BP-1). It holds 8 reactions and 7 genes.
The model assigns no subsystems; reactions are grouped by the KEGG pathway of their KEGG reaction, so a group may be only a fragment of its pathway. Arrows are two-way because the pipeline did not curate directions.

1. UDP-6-sulfo-6-deoxyglucose sulfohydrolase (MNXR56706_i), EC 3.13.1.1
   H2O + UDP-alpha-D-6-sulfoquinovose <-> UDP-D-glucose(2-) + HSO(3)(-)  (intracellular)
   Genes: tll0398

2. UDPglucose:1,2-diacylglycerol 3-D-glucosyltransferase (MNXR57071_i), EC 2.4.1.157
   H(+) + UDP + 3-D-Glucosyl-1,2-diacylglycerol <-> UDP-D-glucose(2-) + 1,2-diacyl-sn-glycerol  (intracellular)
   Genes: tlr1854

3. ATP:1,2-diacylglycerol 3-phosphotransferase (MNXR1417_i), EC 2.7.1.107
   H(+) + a 1,2-diacylglycerol-3-phosphate + ADP <-> ATP + 1,2-diacyl-sn-glycerol  (intracellular)
   Genes: tlr1586

4. 1,2-diacyl-sn-glycerol 3-phosphate phosphohydrolase (MNXR4097_i), EC 3.1.3.4, 3.1.3.81
   1,2-diacyl-sn-glycerol + phosphate <-> a 1,2-diacylglycerol-3-phosphate + H2O  (intracellular)
   Genes: tlr1586

5. acyl-CoA:1-acyl-sn-glycerol-3-phosphate 2-O-acyltransferase (MNXR7806_i), EC 2.3.1.51
   a 1,2-diacylglycerol-3-phosphate + CoA <-> 1-acyl-sn-glycerol 3-phosphate + acyl-CoA  (intracellular)
   Genes: tlr0042

6. acyl-CoA:sn-glycerol-3-phosphate 1-O-acyltransferase (MNXR6027_i), EC 2.3.1.15
   CoA + 1-acyl-sn-glycerol 3-phosphate <-> acyl-CoA + sn-glycerol 3-phosphate(2-)  (intracellular)
   Genes: tll1107 or tlr0844

7. glycerol:NAD+ 2-oxidoreductase (MNXR2755_i), EC 1.1.1.1, 1.1.1.14, 1.1.1.287, 1.1.1.6, 1.1.99.22
   H(+) + NADH(2-) + glycerone <-> NAD(+) + alditol  (intracellular)
   Genes: tll2051

8. glycerol:NADP+ 2-oxidoreductase (glycerone-forming) (MNXR6857_i), EC 1.1.1.-, 1.1.1.156
   H(+) + glycerone + NADPH <-> NADP(+) + alditol  (intracellular)
   Genes: tll2051